Latilactobacillus_fuchuensis_ELA214068_testmultiplegenomes (TheMEMOLab/SalmonMicrobialGenomeAtlas_SMGA): Aminosugar metabolism
Organism: Latilactobacillus fuchuensis
13 reactions and 16 genes.

reaction | equation | compartment | EC | gene rule | PMID
ACNML: N-Acetylneuraminate lyase | N-acetylneuraminate → N-acetyl-D-mannosamine + Pyruvate | cytosol | 4.1.3.3 | Latilactobacillus_fuchuensis_ELA214068__testmultiplegenomes.RAST.CDS.672 | -
AMANK: N-Acetyl-D-Mannosamine Kinase | N-acetyl-D-mannosamine + ATP → N-acetyl-D-mannosamine 6-phosphate(2-) + ADP + H+ | cytosol | 2.7.1.60 | Latilactobacillus_fuchuensis_ELA214068__testmultiplegenomes.RAST.CDS.901 or Latilactobacillus_fuchuensis_ELA214068__testmultiplegenomes.RAST.CDS.669 or Latilactobacillus_fuchuensis_ELA214068__testmultiplegenomes.RAST.CDS.1399 | -
AMANAPEr: N-acetylmannosamine 6-phosphate epimerase | N-acetyl-D-mannosamine 6-phosphate(2-) ⇌ N-acetyl-D-glucosamine 6-phosphate(2-) | cytosol | 5.1.3.9 | Latilactobacillus_fuchuensis_ELA214068__testmultiplegenomes.RAST.CDS.1667 or Latilactobacillus_fuchuensis_ELA214068__testmultiplegenomes.RAST.CDS.671 | -
AGDC: N-Acetylglucosamine-6-Phosphate Deacetylase | N-acetyl-D-glucosamine 6-phosphate(2-) + H2O → Acetate + D-Glucosamine 6-phosphate | cytosol | 3.5.1.25 | Latilactobacillus_fuchuensis_ELA214068__testmultiplegenomes.RAST.CDS.1709 | -
G6PDA: Glucosamine-6-Phosphate Deaminase | D-Glucosamine 6-phosphate + H2O → D-Fructose 6-phosphate + Ammonium | cytosol | 3.5.99.6 | Latilactobacillus_fuchuensis_ELA214068__testmultiplegenomes.RAST.CDS.1 | -
GF6PTA: Glutamine-Fructose-6-Phosphate Transaminase | D-Fructose 6-phosphate + L-glutamine → D-Glucosamine 6-phosphate + L-glutamate | cytosol | 2.6.1.16 | Latilactobacillus_fuchuensis_ELA214068__testmultiplegenomes.RAST.CDS.1418 | -
UAG2EMA: UDP-N-acetyl-D-glucosamine 2-epimerase (Hydrolysis) | H2O + UDP-N-acetyl-alpha-D-glucosamine(2-) ⇌ N-acetyl-D-mannosamine + H+ + UDP | cytosol | 3.2.1.183, 5.1.3.14, 5.1.3.7 | Latilactobacillus_fuchuensis_ELA214068__testmultiplegenomes.RAST.CDS.166 | -
AGDC2: N-acetylgalactosamine-6-phosphate amidohydrolase | N-Acetyl-D-galactosamine 6-phosphate + H2O → Acetate + D-galactosamine-6-phosphate | cytosol | - | Latilactobacillus_fuchuensis_ELA214068__testmultiplegenomes.RAST.CDS.1709 | -
UAGDP: UDP-N-Acetylglucosamine Diphosphorylase | N-Acetyl-D-glucosamine 1-phosphate + H+ + UTP → Diphosphate + UDP-N-acetyl-alpha-D-glucosamine(2-) | cytosol | 2.7.7.23 | Latilactobacillus_fuchuensis_ELA214068__testmultiplegenomes.RAST.CDS.745 and Latilactobacillus_fuchuensis_ELA214068__testmultiplegenomes.RAST.CDS.745 | -
UAG2E: UDP-N-acetylglucosamine 2-epimerase | UDP-N-acetyl-alpha-D-glucosamine(2-) ⇌ UDP-N-acetyl-D-mannosamine | cytosol | 5.1.3.14 | Latilactobacillus_fuchuensis_ELA214068__testmultiplegenomes.RAST.CDS.166 | -
UAGAAT: UDP-N-acetylglucosamine acyltransferase | (R)-3-Hydroxytetradecanoyl-[acyl-carrier protein] + UDP-N-acetyl-alpha-D-glucosamine(2-) ⇌ acyl carrier protein + UDP-3-O-(3-hydroxytetradecanoyl)-N-acetylglucosamine | cytosol | 2.3.1.129 | Latilactobacillus_fuchuensis_ELA214068__testmultiplegenomes.RAST.CDS.1359 or Latilactobacillus_fuchuensis_ELA214068__testmultiplegenomes.RAST.CDS.1740 | -
UAGCVT_r: UDP-N-acetylglucosamine 1-carboxyvinyltransferase (EC 2.5.1.7) | Phosphoenolpyruvate + UDP-N-acetyl-alpha-D-glucosamine(2-) ⇌ phosphate + UDP-N-acetyl-3-O-(1-carboxyvinyl)-D-glucosamine | cytosol | 2.5.1.7 | Latilactobacillus_fuchuensis_ELA214068__testmultiplegenomes.RAST.CDS.686 or Latilactobacillus_fuchuensis_ELA214068__testmultiplegenomes.RAST.CDS.48 | -
UDPGALM: UDPgalactopyranose mutase | UDP-D-galactose(2-) → UDP-D-galacto-1,4-furanose | cytosol | 5.4.99.9 | Latilactobacillus_fuchuensis_ELA214068__testmultiplegenomes.RAST.CDS.326 | -

Genes: Latilactobacillus_fuchuensis_ELA214068__testmultiplegenomes.RAST.CDS.672, Latilactobacillus_fuchuensis_ELA214068__testmultiplegenomes.RAST.CDS.1709, Latilactobacillus_fuchuensis_ELA214068__testmultiplegenomes.RAST.CDS.1667, Latilactobacillus_fuchuensis_ELA214068__testmultiplegenomes.RAST.CDS.671, Latilactobacillus_fuchuensis_ELA214068__testmultiplegenomes.RAST.CDS.901, Latilactobacillus_fuchuensis_ELA214068__testmultiplegenomes.RAST.CDS.669, Latilactobacillus_fuchuensis_ELA214068__testmultiplegenomes.RAST.CDS.1399, Latilactobacillus_fuchuensis_ELA214068__testmultiplegenomes.RAST.CDS.1, Latilactobacillus_fuchuensis_ELA214068__testmultiplegenomes.RAST.CDS.1418, Latilactobacillus_fuchuensis_ELA214068__testmultiplegenomes.RAST.CDS.166, Latilactobacillus_fuchuensis_ELA214068__testmultiplegenomes.RAST.CDS.1359, Latilactobacillus_fuchuensis_ELA214068__testmultiplegenomes.RAST.CDS.1740, Latilactobacillus_fuchuensis_ELA214068__testmultiplegenomes.RAST.CDS.686, Latilactobacillus_fuchuensis_ELA214068__testmultiplegenomes.RAST.CDS.48, Latilactobacillus_fuchuensis_ELA214068__testmultiplegenomes.RAST.CDS.745, Latilactobacillus_fuchuensis_ELA214068__testmultiplegenomes.RAST.CDS.326